JB_bin_11_pep (JianfengLiu1/Biohydrogen_GEMs_iMeta): ATP-driven transport
Organism: an organism or community that the file does not name
11 reactions and 3 genes.
The model file names no subsystems; reactions are grouped by the subsystem or pathway that their identifiers have in BiGG, VMH, KEGG or MetaCyc, so a group may be only a fragment of its pathway.

1. L-arginine transport via ABC system (ARGabc), EC 3.6.3.21
   L-Arginine [extracellular space] + ATP [cytosol] + H2O [cytosol] → ADP [cytosol] + L-Arginine [cytosol] + H+ [cytosol] + Phosphate [cytosol]
   Genes: JB_bin_11_GM002035

2. L-asparagine transport via ABC system (ASNabc)
   L-Asparagine [extracellular space] + ATP [cytosol] + H2O [cytosol] → ADP [cytosol] + L-Asparagine [cytosol] + H+ [cytosol] + Phosphate [cytosol]
   Genes: JB_bin_11_GM002035

3. Glycine transport via ABC system (GLYabc)
   ATP [cytosol] + Glycine [extracellular space] + H2O [cytosol] → ADP [cytosol] + Glycine [cytosol] + H+ [cytosol] + Phosphate [cytosol]
   Genes: JB_bin_11_GM002035

4. L-lysine transport via ABC system (LYSabc), EC 3.6.3.21
   ATP [cytosol] + H2O [cytosol] + L-Lysine [extracellular space] → ADP [cytosol] + H+ [cytosol] + L-Lysine [cytosol] + Phosphate [cytosol]
   Genes: JB_bin_11_GM002035

5. NAabc
   ATP [cytosol] + H2O [cytosol] + Sodium [extracellular space] → ADP [cytosol] + H+ [cytosol] + Sodium [cytosol] + Phosphate [cytosol]
   Genes: JB_bin_11_GM000105

6. NO3abc
   ATP [cytosol] + H2O [cytosol] + Nitrate [extracellular space] → ADP [cytosol] + H+ [cytosol] + Nitrate [cytosol] + Phosphate [cytosol]
   Genes: JB_bin_11_GM000182

7. PHEabc
   ATP [cytosol] + H2O [cytosol] + L-Phenylalanine [extracellular space] → ADP [cytosol] + H+ [cytosol] + L-Phenylalanine [cytosol] + Phosphate [cytosol]
   Genes: JB_bin_11_GM002035

8. L-serine transport via ABC system (SERabc)
   ATP [cytosol] + H2O [cytosol] + L-Serine [extracellular space] → ADP [cytosol] + H+ [cytosol] + Phosphate [cytosol] + L-Serine [cytosol]
   Genes: JB_bin_11_GM002035

9. L-threonine transport via ABC system (THRabc)
   ATP [cytosol] + H2O [cytosol] + L-Threonine [extracellular space] → ADP [cytosol] + H+ [cytosol] + Phosphate [cytosol] + L-Threonine [cytosol]
   Genes: JB_bin_11_GM002035

10. TRPabc
   ATP [cytosol] + H2O [cytosol] + L-Tryptophan [extracellular space] → ADP [cytosol] + H+ [cytosol] + Phosphate [cytosol] + L-Tryptophan [cytosol]
   Genes: JB_bin_11_GM002035

11. TYRabc
   ATP [cytosol] + H2O [cytosol] + L-Tyrosine [extracellular space] → ADP [cytosol] + H+ [cytosol] + Phosphate [cytosol] + L-Tyrosine [cytosol]
   Genes: JB_bin_11_GM002035

Genes: JB_bin_11_GM002035, JB_bin_11_GM000105, JB_bin_11_GM000182